A KEGG organism pathway
Organism: Wolbachia endosymbiont of Drosophila mauritiana (Prokaryotes > Bacteria > Alphaproteobacteria > Wolbachia)
The steps and any description are KEGG's general ones. This genome's genes are matched to them by orthology.

Genes
  EJB00_03090: D-alanine--D-alanine ligase [K01921; EC 6.3.2.4]
  EJB00_00910: UDP-N-acetylmuramoyl-tripeptide--D-alanyl-D-alanine ligase [K01929; EC 6.3.2.10]
  EJB00_00775: phospho-N-acetylmuramoyl-pentapeptide-transferase [K01000; EC 2.7.8.13]
  EJB00_00645: UDP-N-acetylglucosamine--N-acetylmuramyl-(pentapeptide) pyrophosphoryl-undecaprenol N-acetylglucosamine transferase [K02563; EC 2.4.1.227]

The pathway described above: Vancomycin resistance - Wolbachia endosymbiont of Drosophila mauritiana
KEGG pathway wdm01502
Class: Human Diseases > Drug resistance: antimicrobial
